One subsystem of Path2Models BMID000000140851, a genome-scale metabolic model of Bacillus amyloliquefaciens (strain FZB42): 32 reactions and 64 genes.
The model assigns no subsystems; reactions are grouped by the KEGG pathway of their KEGG reaction, so a group may be only a fragment of its pathway. Arrows are two-way because the pipeline did not curate directions.

1. Succinate:CoA ligase (ADP-forming), EC 6.2.1.4, 6.2.1.5
   ADP + phosphate + succinyl-CoA(5-) ⇌ CoA + succinate(2-) + ATP  (intracellular)
   Genes: sucC or sucD

2. Succinate:(acceptor) oxidoreductase, EC 1.3.5.1, 1.3.99.1
   H(+) + succinate(2-) + FAD ⇌ H(+) + FADH2 + fumarate(2-)  (intracellular)
   Genes: sdhB or sdhA or sdhC

3. (S)-malate hydro-lyase (fumarate-forming), EC 4.2.1.2
   H2O + fumarate(2-) ⇌ (S)-malate  (intracellular)
   Genes: fumC or MetaCyc_GCM4_3014_MONOMER

4. (S)-malate:NAD+ oxidoreductase, EC 1.1.1.299, 1.1.1.37, 1.1.1.38
   H(+) + NADH(2-) + oxaloacetate ⇌ NAD(+) + (S)-malate  (intracellular)
   Genes: mdh or MetaCyc_GCM4_2614_MONOMER

5. succinyl-CoA:malate CoA-transferase, EC 2.8.3.-
   succinyl-CoA(5-) + (S)-malate ⇌ (S)-malyl-CoA + succinate(2-)  (intracellular)
   Genes: sucC or sucD

6. (S)-3-Hydroxybutanoyl-CoA:NAD+ oxidoreductase, EC 1.1.1.157, 1.1.1.211, 1.1.1.35
   H(+) + NADH(2-) + acetoacetyl-CoA(4-) ⇌ (S)-3-hydroxybutanoyl-CoA(4-) + NAD(+)  (intracellular)
   Genes: RBAM_RS15135 or RBAM_RS11340

7. (S)-3-Hydroxybutanoyl-CoA hydro-lyase, EC 4.2.1.-, 4.2.1.116, 4.2.1.17, 4.2.1.55
   H2O + crotonoyl-CoA(4-) ⇌ (S)-3-hydroxybutanoyl-CoA(4-)  (intracellular)
   Genes: RBAM_RS12955 or MetaCyc_GCM4_1010_MONOMER or MetaCyc_GCM4_1832_MONOMER

8. 5-methyltetrahydrofolate:NAD+ oxidoreductase, EC 1.5.1.20
   H(+) + NADH(2-) + (6R)-5,10-methylenetetrahydrofolate ⇌ 5-methyltetrahydrofolate(2-) + NAD(+)  (intracellular)
   Genes: MetaCyc_GCM4_1100_MONOMER

9. isocitrate hydro-lyase (cis-aconitate-forming), EC 4.2.1.3
   H2O + cis-aconitate(3-) ⇌ isocitrate(3-)  (intracellular)
   Genes: acnA

10. Isocitrate:NADP+ oxidoreductase (decarboxylating), EC 1.1.1.42
   CO(2) + 2-oxoglutarate + NADPH ⇌ NADP(+) + isocitrate(3-)  (intracellular)
   Genes: icd

11. 3-oxopropanoate:NADP+ oxidoreductase (CoA-malonylating), EC 1.2.1.-, 1.2.1.18, 1.2.1.75
   H(+) + malonyl-CoA(5-) + NADPH ⇌ CoA + 3-oxopropanoate + NADP(+)  (intracellular)
   Genes: iolA

12. 5,10-methylenetetrahydrofolate:NADP+ oxidoreductase, EC 1.5.1.5
   (6R)-5,10-methylenetetrahydrofolate + NADP(+) ⇌ (6R)-5,10-methenyltetrahydrofolate + NADPH  (intracellular)
   Genes: folD or MetaCyc_GCM4_2262_MONOMER

13. 5,10-Methenyltetrahydrofolate 5-hydrolase (decyclizing), EC 3.5.4.9, 6.3.4.3
   H2O + (6R)-5,10-methenyltetrahydrofolate ⇌ H(+) + 10-formyltetrahydrofolate(2-)  (intracellular)
   Genes: folD or MetaCyc_GCM4_2262_MONOMER

14. Formate:tetrahydrofolate ligase (ADP-forming), EC 3.5.4.9, 6.3.4.3
   ATP + formate + (6S)-5,6,7,8-tetrahydrofolate ⇌ 10-formyltetrahydrofolate(2-) + ADP + phosphate  (intracellular)
   Genes: purT or purN or purH

15. formate:NADP+ oxidoreductase, EC 1.2.1.2, 1.2.1.43
   formate + NADP(+) ⇌ CO(2) + NADPH  (intracellular)
   Genes: fdhF or fdhF or MetaCyc_GCM4_1225_MONOMER

16. carbon-monoxide,water:ferredoxin oxidoreductase, EC 1.2.7.4
   CO(2) + reduced ferredoxin ⇌ oxidized ferredoxin + H2O + carbon monoxide(1+)  (intracellular)
   Genes: RBAM_RS18675

17. pyruvate:ferredoxin 2-oxidoreductase (CoA-acetylating), EC 1.2.7.-, 1.2.7.1
   H(+) + CO(2) + reduced ferredoxin + acetyl-CoA(4-) ⇌ CoA + oxidized ferredoxin + pyruvate  (intracellular)
   Genes: acoA or acoB or RBAM_RS04205 or lpdA or pdhA or pdhB or pdhC or lpdA or lpdA

18. 2-oxoglutarate:ferredoxin oxidoreductase (decarboxylating), EC 1.2.7.3
   2 H(+) + CO(2) + 2 reduced ferredoxin + succinyl-CoA(5-) ⇌ CoA + 2 oxidized ferredoxin + 2-oxoglutarate  (intracellular)
   Genes: lpdA or lpdA or odhB or sucA or lpdA

19. Pyruvate:carbon-dioxide ligase (ADP-forming), EC 6.4.1.1
   pyruvate + ATP + bicarbonate ⇌ H(+) + oxaloacetate + ADP + phosphate  (intracellular)
   Genes: pyc or MetaCyc_GCM4_1470_MONOMER

20. acetyl-CoA:oxaloacetate C-acetyltransferase [(pro-S)-carboxymethyl-forming, ADP-phosphorylating], EC 2.3.3.8, 4.1.3.6
   CoA + citrate + ATP ⇌ acetyl-CoA(4-) + oxaloacetate + ADP + phosphate  (intracellular)
   Genes: RBAM_RS04905 or mmgD or citZ

21. Acetate:CoA ligase (AMP-forming), EC 6.2.1.1
   diphosphate(3-) + AMP + acetyl-CoA(4-) ⇌ CoA + acetate + ATP  (intracellular)
   Genes: mbcS or acsA or MetaCyc_GCM4_2678_MONOMER

22. ATP:acetate phosphotransferase, EC 2.7.2.1, 2.7.2.15
   acetyl phosphate(2-) + ADP ⇌ acetate + ATP  (intracellular)
   Genes: RBAM_RS13355 or MetaCyc_GCM4_2638_MONOMER

23. Acetyl-CoA:acetyl-CoA C-acetyltransferase, EC 2.3.1.16, 2.3.1.9
   CoA + acetoacetyl-CoA(4-) ⇌ 2 acetyl-CoA(4-)  (intracellular)
   Genes: RBAM_RS05340 or RBAM_RS11345

24. acetyl-CoA:phosphate acetyltransferase, EC 2.3.1.8
   CoA + acetyl phosphate(2-) ⇌ acetyl-CoA(4-) + phosphate  (intracellular)
   Genes: pta or MetaCyc_GCM4_3482_MONOMER

25. Acetyl-CoA:carbon-dioxide ligase (ADP-forming), EC 6.4.1.2
   H(+) + malonyl-CoA(5-) + ADP + phosphate ⇌ acetyl-CoA(4-) + ATP + bicarbonate  (intracellular)
   Genes: RBAM_RS09245 or RBAM_RS09250 or accC or accB or accA or accD

26. Propanoyl-CoA:carbon-dioxide ligase (ADP-forming), EC 6.4.1.3
   H(+) + (S)-methylmalonyl-CoA(5-) + ADP + phosphate ⇌ ATP + bicarbonate + propionyl-CoA(4-)  (intracellular)
   Genes: RBAM_RS11225

27. phosphate:oxaloacetate carboxy-lyase (adding phosphate;phosphoenolpyruvate-forming), EC 4.1.1.31
   H(+) + oxaloacetate + phosphate ⇌ CO(2) + H2O + phosphoenolpyruvate  (intracellular)
   Genes: pckA

28. ATP:pyruvate,water phosphotransferase, EC 2.7.9.2
   H2O + pyruvate + ATP ⇌ 2 H(+) + AMP + phosphoenolpyruvate + phosphate  (intracellular)
   Genes: RBAM_RS04285 or ppsA or RBAM_RS16355 or pyk or MetaCyc_GCM4_1735_MONOMER

29. citrate hydro-lyase (cis-aconitate-forming), EC 4.2.1.3, 4.2.1.4
   H2O + cis-aconitate(3-) ⇌ citrate  (intracellular)
   Genes: acnA or MetaCyc_GCM4_1778_MONOMER

30. Methylmalonyl-CoA epimerase, EC 5.1.99.1
   (R)-methylmalonyl-CoA(5-) ⇌ (S)-methylmalonyl-CoA(5-)  (intracellular)
   Genes: mce

31. Vinylacetyl-CoA delta3-delta2-isomerase, EC 5.3.3.3
   crotonoyl-CoA(4-) ⇌ vinylacetyl-CoA(4-)  (intracellular)

32. 4-hydroxybutanoyl-CoA hydro-lyase, EC 4.2.1.120
   H2O + vinylacetyl-CoA(4-) ⇌ 4-hydroxybutyryl-CoA(4-)  (intracellular)

Genes: mbcS, acsA, MetaCyc_GCM4_2678_MONOMER, sucC, sucD, fumC, MetaCyc_GCM4_3014_MONOMER, acnA, MetaCyc_GCM4_1778_MONOMER, mdh, MetaCyc_GCM4_2614_MONOMER, pyc, MetaCyc_GCM4_1470_MONOMER, RBAM_RS15135, RBAM_RS11340, RBAM_RS12955, MetaCyc_GCM4_1010_MONOMER, MetaCyc_GCM4_1832_MONOMER, RBAM_RS05340, RBAM_RS11345, mce, RBAM_RS11225, pta, MetaCyc_GCM4_3482_MONOMER, RBAM_RS13355, MetaCyc_GCM4_2638_MONOMER, icd, RBAM_RS04285, ppsA, RBAM_RS16355, pyk, MetaCyc_GCM4_1735_MONOMER, RBAM_RS09245, RBAM_RS09250, accC, accB, accA, accD, iolA, sdhB, sdhA, sdhC, folD, MetaCyc_GCM4_2262_MONOMER, RBAM_RS18675, purT, purN, purH, acoA, acoB, RBAM_RS04205, lpdA, pdhA, pdhB, pdhC, RBAM_RS04905, mmgD, citZ, pckA, odhB, sucA, fdhF, MetaCyc_GCM4_1225_MONOMER, MetaCyc_GCM4_1100_MONOMER

Subsystem: Carbon fixation pathways in prokaryotes